# Alanine, aspartate and glutamate metabolism - Chitinophaga sp. 180180018-2
KEGG pathway chii00250
Organism: Chitinophaga sp. 180180018-2 (Prokaryotes > Bacteria > Bacteroidota > Chitinophaga)
Derived from the reference map by orthology, which does not show that the pathway is active here.
Only part of this genome's gene assignments is listed here.
Class: Metabolism > Amino acid metabolism

Reactions:
- L-Glutamate <=> Ammonia + 2-Oxoglutarate. L-Glutamate + NADP+ + H2O <=> 2-Oxoglutarate + Ammonia + NADPH + H+ (R00248, EC 1.4.1.13). Catalysed by glutamate synthase (NADPH) large chain: gltB (UNH65_30075).
- L-Glutamine + 2-Oxoglutarate => L-Glutamate. 2 L-Glutamate + NADP+ <=> L-Glutamine + 2-Oxoglutarate + NADPH + H+ (R00114, EC 1.4.1.13). Catalysed by glutamate synthase (NADPH) large chain: gltB.
- L-Glutamine => Ammonia + L-Glutamate. L-Glutamine + H2O <=> L-Glutamate + Ammonia (R00256, EC 3.5.1.2, 6.3.5.5). Catalysed by carbamoyl-phosphate synthase large subunit: carB (UNH65_28955); phosphoribosylformylglycinamidine synthase subunit PurQ / glutaminase: purQ (UNH65_00895).
- L-Glutamine => Carbamoyl phosphate. 2 ATP + L-Glutamine + HCO3- + H2O <=> 2 ADP + Orthophosphate + L-Glutamate + Carbamoyl phosphate (R00575, EC 6.3.5.5). Catalysed by carbamoyl-phosphate synthase large subunit: carB.
- L-Glutamine => D-Glucosamine 6-phosphate. L-Glutamine + D-Fructose 6-phosphate <=> L-Glutamate + D-Glucosamine 6-phosphate (R00768, EC 2.6.1.16). Catalysed by glutamine---fructose-6-phosphate transaminase (isomerizing): glmS (UNH65_03170).
- L-Aspartate <=> Oxaloacetate. L-Aspartate + 2-Oxoglutarate <=> Oxaloacetate + L-Glutamate (R00355, EC 2.6.1.1). Catalysed by aspartate aminotransferase: UNH65_30645.
- L-Aspartate => Fumarate. L-Aspartate <=> Fumarate + Ammonia (R00490, EC 4.3.1.1). Catalysed by aspartate ammonia-lyase: aspA (UNH65_06770).
- L-Aspartate <=> L-Asparagine. ATP + L-Aspartate + L-Glutamine + H2O <=> AMP + Diphosphate + L-Asparagine + L-Glutamate (R00578, EC 6.3.5.4). Catalysed by asparagine synthase (glutamine-hydrolysing): UNH65_28260.
- N6-(1,2-Dicarboxyethyl)-AMP => Fumarate. N6-(1,2-Dicarboxyethyl)-AMP <=> Fumarate + AMP (R01083, EC 4.3.2.2). Catalysed by adenylosuccinate lyase: purB (UNH65_14050).
- N-(L-Arginino)succinate => Fumarate. N-(L-Arginino)succinate <=> Fumarate + L-Arginine (R01086, EC 4.3.2.1). Catalysed by argininosuccinate lyase: argH (UNH65_02910).
